Arachidonic acid metabolism in Homo sapiens
Subsystem of Generic genome-scale metabolic model of Homo sapiens (QuantitativeBiology/ai-hackathon-humangem), a genome-scale metabolic model of Homo sapiens. It holds 138 reactions and 105 genes.

1. unspecific monooxygenase (arachidonate) (MAR00931), EC 1.14.14.1
   arachidonate + H+ + NADPH + O2 => 7-HETE + H2O + NADP+  (cytosol)
   Genes: CYP3A43 or CYP2D6 or CYP3A5 or CYP2C18 or CYP2E1 or CYP2J2 or CYP1B1 or CYP2C9 or CYP2C8 or CYP1A1 or CYP1A2 or CYP4B1 or CYP2U1 or CYP3A4 or CYP3A7 or CYP2C19 or CYP2S1 or CYP4F11 or CYP4Z1 or CYP4F12 or CYP4F8 or CYP2B6 or CYP2F1 or CYP2A13 or CYP2A7 or CYP2A6

2. unspecific monooxygenase (arachidonate) (MAR00932), EC 1.14.14.1
   arachidonate + H+ + NADPH + O2 => 8-HETE + H2O + NADP+  (cytosol)
   Genes: CYP3A43 or CYP2D6 or CYP3A5 or CYP2C18 or CYP2E1 or CYP2J2 or CYP1B1 or CYP2C9 or CYP2C8 or CYP1A1 or CYP1A2 or CYP4B1 or CYP2U1 or CYP3A4 or CYP3A7 or CYP2C19 or CYP2S1 or CYP4F11 or CYP4Z1 or CYP4F12 or CYP4F8 or CYP2F1 or CYP2A13 or CYP2A7 or CYP2A6

3. unspecific monooxygenase (arachidonate) (MAR00933), EC 1.14.14.1
   arachidonate + H+ + NADPH + O2 => 9-HETE + H2O + NADP+  (cytosol)
   Genes: CYP3A43 or CYP2D6 or CYP3A5 or CYP2C18 or CYP2E1 or CYP2J2 or CYP1B1 or CYP2C9 or CYP2C8 or CYP1A1 or CYP1A2 or CYP4B1 or CYP2U1 or CYP3A4 or CYP3A7 or CYP2C19 or CYP2S1 or CYP4F11 or CYP4Z1 or CYP4F12 or CYP4F8 or CYP2B6 or CYP2F1 or CYP2A13 or CYP2A7 or CYP2A6

4. arachidonic acid:oxygen 1-oxidoreductase (MAR00934), EC 1.14.14.1, 1.14.15.3
   arachidonate + H+ + NADPH + O2 => 20-HETE + H2O + NADP+  (cytosol)
   Genes: CYP3A43 or CYP2D6 or CYP3A5 or CYP2C18 or CYP2E1 or CYP2J2 or CYP1B1 or CYP2C9 or CYP2C8 or CYP1A1 or CYP1A2 or CYP4B1 or CYP2U1 or CYP3A4 or CYP3A7 or CYP2C19 or CYP2S1 or CYP4F11 or CYP4Z1 or CYP4F12 or CYP4F8 or CYP2B6 or CYP2F1 or CYP2A13 or CYP2A7 or CYP2A6 or CYP4A11

5. unspecific monooxygenase (arachidonate) (MAR00935), EC 1.14.14.1
   arachidonate + H+ + NADPH + O2 => 11-HETE + H2O + NADP+  (cytosol)
   Genes: CYP3A43 or CYP2D6 or CYP3A5 or CYP2C18 or CYP2E1 or CYP2J2 or CYP1B1 or CYP2C9 or CYP2C8 or CYP1A1 or CYP1A2 or CYP4B1 or CYP2U1 or CYP3A4 or CYP3A7 or CYP2C19 or CYP2S1 or CYP4F11 or CYP4Z1 or CYP4F12 or CYP4F8 or CYP2B6 or CYP2F1 or CYP2A13 or CYP2A7 or CYP2A6

6. unspecific monooxygenase (arachidonate) (MAR00936), EC 1.14.14.1
   arachidonate + H+ + NADPH + O2 => 13-HETE + H2O + NADP+  (cytosol)
   Genes: CYP3A43 or CYP2D6 or CYP3A5 or CYP2C18 or CYP2E1 or CYP2J2 or CYP1B1 or CYP2C9 or CYP2C8 or CYP1A1 or CYP1A2 or CYP4B1 or CYP2U1 or CYP3A4 or CYP3A7 or CYP2C19 or CYP2S1 or CYP4F11 or CYP4Z1 or CYP4F12 or CYP4F8 or CYP2B6 or CYP2F1 or CYP2A13 or CYP2A7 or CYP2A6

7. unspecific monooxygenase (arachidonate) (MAR00937), EC 1.14.14.1
   arachidonate + H+ + NADPH + O2 => 16(R)-HETE + H2O + NADP+  (cytosol)
   Genes: CYP3A43 or CYP2D6 or CYP3A5 or CYP2C18 or CYP2E1 or CYP2J2 or CYP1B1 or CYP2C9 or CYP2C8 or CYP1A1 or CYP1A2 or CYP4B1 or CYP2U1 or CYP3A4 or CYP3A7 or CYP2C19 or CYP2S1 or CYP4F11 or CYP4Z1 or CYP4F12 or CYP4F8 or CYP2B6 or CYP2F1 or CYP2A13 or CYP2A7 or CYP2A6

8. unspecific monooxygenase (arachidonate) (MAR00938), EC 1.14.14.1
   arachidonate + H+ + NADPH + O2 => 17-HETE + H2O + NADP+  (cytosol)
   Genes: CYP3A43 or CYP2D6 or CYP3A5 or CYP2C18 or CYP2E1 or CYP2J2 or CYP1B1 or CYP2C9 or CYP2C8 or CYP1A1 or CYP1A2 or CYP4B1 or CYP2U1 or CYP3A4 or CYP3A7 or CYP2C19 or CYP2S1 or CYP4F11 or CYP4Z1 or CYP4F12 or CYP4F8 or CYP2B6 or CYP2F1 or CYP2A13 or CYP2A7 or CYP2A6

9. unspecific monooxygenase (arachidonate) (MAR00939), EC 1.14.14.1
   arachidonate + H+ + NADPH + O2 => 18-HETE + H2O + NADP+  (cytosol)
   Genes: CYP3A43 or CYP2D6 or CYP3A5 or CYP2C18 or CYP2E1 or CYP2J2 or CYP1B1 or CYP2C9 or CYP2C8 or CYP1A1 or CYP1A2 or CYP4B1 or CYP2U1 or CYP3A4 or CYP3A7 or CYP2C19 or CYP2S1 or CYP4F11 or CYP4Z1 or CYP4F12 or CYP4F8 or CYP2B6 or CYP2F1 or CYP2A13 or CYP2A7 or CYP2A6

10. unspecific monooxygenase (arachidonate) (MAR00940), EC 1.14.14.1
   arachidonate + H+ + NADPH + O2 => 19(S)-HETE + H2O + NADP+  (cytosol)
   Genes: CYP3A43 or CYP2D6 or CYP3A5 or CYP2C18 or CYP2E1 or CYP2J2 or CYP1B1 or CYP2C9 or CYP2C8 or CYP1A1 or CYP1A2 or CYP4B1 or CYP2U1 or CYP3A4 or CYP3A7 or CYP2C19 or CYP2S1 or CYP4F11 or CYP4Z1 or CYP4F12 or CYP4F8 or CYP2B6 or CYP2F1 or CYP2A13 or CYP2A7 or CYP2A6

11. unspecific monooxygenase (arachidonate) (MAR00942), EC 1.14.14.1
   arachidonate + H+ + NADPH + O2 => 5,6-EET + H2O + NADP+  (cytosol)
   Genes: CYP3A43 or CYP2D6 or CYP3A5 or CYP2C18 or CYP2E1 or CYP2J2 or CYP1B1 or CYP2C9 or CYP2C8 or CYP1A1 or CYP1A2 or CYP4B1 or CYP2U1 or CYP3A4 or CYP3A7 or CYP2C19 or CYP2S1 or CYP4F11 or CYP4Z1 or CYP4F12 or CYP4F8 or CYP2B6 or CYP2F1 or CYP2A13 or CYP2A7 or CYP2A6

12. 5,6-EET hydrolase (MAR00945), EC 3.3.2.9, 3.3.2.10
   5,6-EET + H2O => 5,6-DHET  (cytosol)
   Genes: EPHX2 or EPHX1

13. unspecific monooxygenase (arachidonate) (MAR00943), EC 1.14.14.1
   arachidonate + FADH2 + O2 => 5,6-EET + FAD + H2O  (cytosol)
   Genes: CYP3A43 or CYP2D6 or CYP3A5 or CYP2C18 or CYP2E1 or CYP2J2 or CYP1B1 or CYP2C9 or CYP2C8 or CYP1A1 or CYP1A2 or CYP4B1 or CYP2U1 or CYP3A4 or CYP3A7 or CYP2C19 or CYP2S1 or CYP4F11 or CYP4Z1 or CYP4F12 or CYP4F8 or CYP2B6 or CYP2F1 or CYP2A13 or CYP2A7 or CYP2A6
   Evidence: PMID 8651708

14. unspecific monooxygenase (arachidonate) (MAR00944), EC 1.14.14.1
   arachidonate + FADH2 + O2 => 5,6-EET + FAD + H2O  (endoplasmic reticulum)
   Genes: CYP3A43 or CYP2D6 or CYP3A5 or CYP2C18 or CYP2E1 or CYP2J2 or CYP1B1 or CYP2C9 or CYP2C8 or CYP1A1 or CYP1A2 or CYP4B1 or CYP2U1 or CYP3A4 or CYP3A7 or CYP2C19 or CYP2S1 or CYP4F11 or CYP4Z1 or CYP4F12 or CYP4F8 or CYP2B6 or CYP2F1 or CYP2A13 or CYP2A7 or CYP2A6
   Evidence: PMID 8651708

15. unspecific monooxygenase (arachidonate) (MAR00946), EC 1.14.14.1
   arachidonate + H+ + NADPH + O2 => 8,9-EET + H2O + NADP+  (cytosol)
   Genes: CYP3A43 or CYP2D6 or CYP3A5 or CYP2C18 or CYP2E1 or CYP2J2 or CYP1B1 or CYP2C9 or CYP2C8 or CYP1A1 or CYP1A2 or CYP4B1 or CYP2U1 or CYP3A4 or CYP3A7 or CYP2C19 or CYP2S1 or CYP4F11 or CYP4Z1 or CYP4F12 or CYP4F8 or CYP2B6 or CYP2F1 or CYP2A13 or CYP2A7 or CYP2A6

16. 8,9-EET hydrolase (MAR00949), EC 3.3.2.9, 3.3.2.10
   8,9-EET + H2O => 8,9-DHET  (cytosol)
   Genes: EPHX2 or EPHX1

17. unspecific monooxygenase (arachidonate) (MAR00947), EC 1.14.14.1
   arachidonate + FADH2 + O2 => 8,9-EET + FAD + H2O  (cytosol)
   Genes: CYP3A43 or CYP2D6 or CYP3A5 or CYP2C18 or CYP2E1 or CYP2J2 or CYP1B1 or CYP2C9 or CYP2C8 or CYP1A1 or CYP1A2 or CYP4B1 or CYP2U1 or CYP3A4 or CYP3A7 or CYP2C19 or CYP2S1 or CYP4F11 or CYP4Z1 or CYP4F12 or CYP4F8 or CYP2B6 or CYP2F1 or CYP2A13 or CYP2A7 or CYP2A6
   Evidence: PMID 8651708

18. unspecific monooxygenase (arachidonate) (MAR00948), EC 1.14.14.1
   arachidonate + FADH2 + O2 => 8,9-EET + FAD + H2O  (endoplasmic reticulum)
   Genes: CYP3A43 or CYP2D6 or CYP3A5 or CYP2C18 or CYP2E1 or CYP2J2 or CYP1B1 or CYP2C9 or CYP2C8 or CYP1A1 or CYP1A2 or CYP4B1 or CYP2U1 or CYP3A4 or CYP3A7 or CYP2C19 or CYP2S1 or CYP4F11 or CYP4Z1 or CYP4F12 or CYP4F8 or CYP2B6 or CYP2F1 or CYP2A13 or CYP2A7 or CYP2A6
   Evidence: PMID 8651708

19. unspecific monooxygenase (arachidonate) (MAR00950), EC 1.14.14.1
   arachidonate + H+ + NADPH + O2 => 11,12-EET + H2O + NADP+  (cytosol)
   Genes: CYP3A43 or CYP2D6 or CYP3A5 or CYP2C18 or CYP2E1 or CYP2J2 or CYP1B1 or CYP2C9 or CYP2C8 or CYP1A1 or CYP1A2 or CYP4B1 or CYP2U1 or CYP3A4 or CYP3A7 or CYP2C19 or CYP2S1 or CYP4F11 or CYP4Z1 or CYP4F12 or CYP4F8 or CYP2B6 or CYP2F1 or CYP2A13 or CYP2A7 or CYP2A6

20. 11,12-EET hydrolase (MAR00953), EC 3.3.2.9, 3.3.2.10
   11,12-EET + H2O => 11,12-DHET  (cytosol)
   Genes: EPHX2 or EPHX1

21. 3-hydroxyacyl-CoA dehydrogenase (11,12-EET) (MAR01065), EC 1.1.1.35, 1.3.3.6, 2.3.1.176, 2.3.1.16, 3.1.2.2, 4.2.1.17, 5.1.99.4, 6.2.1.-
   11,12-EET + ATP + CoA + 2 H2O + NAD+ + O2 => 9,10-epoxy-(6Z,12Z)-octadecadienoic acid + acetyl-CoA + AMP + H2O2 + NADH + PPi  (cytosol)
   Genes: ACAA1 or HSD17B10 or HADHA or ACOX3 or ACOT7 or ACOT8 or ACOT2 or ECHS1 or SLC27A1 or HSD17B4 or BAAT or HADHB or HADH or SLC27A2 or SLC27A3 or AASDH or ACOX1 or ACSF2 or SLC27A4 or ACAA2 or ACSF3 or ACOT4 or ACOT1 or AMACR

22. 3-hydroxyacyl-CoA dehydrogenase (9,10-epoxy-(6Z,12Z)-octadecadienoic acid) (MAR01066), EC 1.1.1.35, 1.3.3.6, 2.3.1.176, 2.3.1.16, 3.1.2.2, 4.2.1.17, 5.1.99.4, 6.2.1.-
   9,10-epoxy-(6Z,12Z)-octadecadienoic acid + ATP + CoA + 2 H2O + NAD+ + O2 => 7,8-epoxy-(4Z,10Z)-hexadecadienoic acid + acetyl-CoA + AMP + 2 H+ + H2O2 + NADH + PPi  (cytosol)
   Genes: ACAA1 or HSD17B10 or HADHA or ACOX3 or ACOT7 or ACOT8 or ACOT2 or ECHS1 or SLC27A1 or HSD17B4 or BAAT or HADHB or HADH or SLC27A2 or SLC27A3 or AASDH or ACOX1 or ACSF2 or SLC27A4 or ACAA2 or ACSF3 or ACOT4 or ACOT1 or AMACR

23. 3-hydroxyacyl-CoA dehydrogenase (7,8-epoxy-(4Z,10Z)-hexadecadienoic acid) (MAR01067), EC 1.1.1.35, 1.3.3.6, 2.3.1.176, 2.3.1.16, 3.1.2.2, 4.2.1.17, 5.1.99.4, 6.2.1.-
   7,8-epoxy-(4Z,10Z)-hexadecadienoic acid + ATP + CoA + 2 H2O + NAD+ + O2 => 5,6-epoxy-(8Z)-tetradecenoic acid + acetyl-CoA + AMP + H2O2 + NADH + PPi  (cytosol)
   Genes: ACAA1 or HSD17B10 or HADHA or ACOX3 or ACOT7 or ACOT8 or ACOT2 or ECHS1 or SLC27A1 or HSD17B4 or BAAT or HADHB or HADH or SLC27A2 or SLC27A3 or AASDH or ACOX1 or ACSF2 or SLC27A4 or ACAA2 or ACSF3 or ACOT4 or ACOT1

24. unspecific monooxygenase (arachidonate) (MAR00951), EC 1.14.14.1
   arachidonate + FADH2 + O2 => 11,12-EET + FAD + H2O  (cytosol)
   Genes: CYP3A43 or CYP2D6 or CYP3A5 or CYP2C18 or CYP2E1 or CYP2J2 or CYP1B1 or CYP2C9 or CYP2C8 or CYP1A1 or CYP1A2 or CYP4B1 or CYP2U1 or CYP3A4 or CYP3A7 or CYP2C19 or CYP2S1 or CYP4F11 or CYP4Z1 or CYP4F12 or CYP4F8 or CYP2B6 or CYP2F1 or CYP2A13 or CYP2A7 or CYP2A6
   Evidence: PMID 8651708

25. unspecific monooxygenase (arachidonate) (MAR00954), EC 1.14.14.1
   arachidonate + H+ + NADPH + O2 => 14,15-EET + H2O + NADP+  (cytosol)
   Genes: CYP3A43 or CYP2D6 or CYP3A5 or CYP2C18 or CYP2E1 or CYP2J2 or CYP1B1 or CYP2C9 or CYP2C8 or CYP1A1 or CYP1A2 or CYP4B1 or CYP2U1 or CYP3A4 or CYP3A7 or CYP2C19 or CYP2S1 or CYP4F11 or CYP4Z1 or CYP4F12 or CYP4X1 or CYP4F8 or CYP2B6 or CYP2F1 or CYP2A13 or CYP2A7 or CYP2A6

26. 14,15-EET hydrolase (MAR00957), EC 3.3.2.9, 3.3.2.10
   14,15-EET + H2O => 14,15-DHET  (cytosol)
   Genes: EPHX2 or EPHX1

27. 3-hydroxyacyl-CoA dehydrogenase (14,15-EET) (MAR01068), EC 1.1.1.35, 1.3.3.6, 2.3.1.176, 2.3.1.16, 3.1.2.2, 4.2.1.17, 5.1.99.4, 6.2.1.-
   14,15-EET + ATP + CoA + 2 H2O + NAD+ + O2 => 12,13-epoxy-(6Z,9Z)-octadecadienoic acid + acetyl-CoA + AMP + H2O2 + NADH + PPi  (cytosol)
   Genes: ACAA1 or HSD17B10 or HADHA or ACOX3 or ACOT7 or ACOT8 or ACOT2 or ECHS1 or SLC27A1 or HSD17B4 or BAAT or HADHB or HADH or SLC27A2 or SLC27A3 or AASDH or ACOX1 or ACSF2 or SLC27A4 or ACAA2 or ACSF3 or ACOT4 or ACOT1 or AMACR

28. 3-hydroxyacyl-CoA dehydrogenase (12,13-epoxy-(6Z,9Z)-octadecadienoic acid) (MAR01069), EC 1.1.1.35, 1.3.3.6, 2.3.1.176, 2.3.1.16, 3.1.2.2, 4.2.1.17, 5.1.99.4, 6.2.1.-
   12,13-epoxy-(6Z,9Z)-octadecadienoic acid + ATP + CoA + 2 H2O + NAD+ + O2 => 10,11-epoxy-(4Z,7Z)-hexadecadienoic acid + acetyl-CoA + AMP + 2 H+ + H2O2 + NADH + PPi  (cytosol)
   Genes: ACAA1 or HSD17B10 or HADHA or ACOX3 or ACOT7 or ACOT8 or ACOT2 or ECHS1 or SLC27A1 or HSD17B4 or BAAT or HADHB or HADH or SLC27A2 or SLC27A3 or AASDH or ACOX1 or ACSF2 or SLC27A4 or ACAA2 or ACSF3 or ACOT4 or ACOT1 or AMACR

29. 3-hydroxyacyl-CoA dehydrogenase (10,11-epoxy-(4Z,7Z)-hexadecadienoic acid) (MAR01070), EC 1.1.1.35, 1.3.3.6, 2.3.1.176, 2.3.1.16, 3.1.2.2, 4.2.1.17, 5.1.99.4, 6.2.1.-
   10,11-epoxy-(4Z,7Z)-hexadecadienoic acid + ATP + CoA + 2 H2O + NAD+ + NADPH + O2 => 8,9-epoxy-(5Z)-tetradecenoic acid + acetyl-CoA + AMP + H+ + H2O2 + NADH + NADP+ + PPi  (cytosol)
   Genes: ACAA1 or HSD17B10 or HADHA or ACOX3 or ACOT7 or ACOT8 or ACOT2 or ECHS1 or SLC27A1 or HSD17B4 or BAAT or HADHB or HADH or SLC27A2 or SLC27A3 or AASDH or ACOX1 or ACSF2 or SLC27A4 or ACAA2 or ACSF3 or ACOT4 or ACOT1 or AMACR

30. unspecific monooxygenase (arachidonate) (MAR00955), EC 1.14.14.1
   arachidonate + FADH2 + O2 => 14,15-EET + FAD + H2O  (cytosol)
   Genes: CYP3A43 or CYP2D6 or CYP3A5 or CYP2C18 or CYP2E1 or CYP2J2 or CYP1B1 or CYP2C9 or CYP2C8 or CYP1A1 or CYP1A2 or CYP4B1 or CYP2U1 or CYP3A4 or CYP3A7 or CYP2C19 or CYP2S1 or CYP4F11 or CYP4Z1 or CYP4F12 or CYP4X1 or CYP4F8 or CYP2B6 or CYP2F1 or CYP2A13 or CYP2A7 or CYP2A6
   Evidence: PMID 8651708

31. unspecific monooxygenase (arachidonate) (MAR00956), EC 1.14.14.1
   arachidonate + FADH2 + O2 => 14,15-EET + FAD + H2O  (endoplasmic reticulum)
   Genes: CYP3A43 or CYP2D6 or CYP3A5 or CYP2C18 or CYP2E1 or CYP2J2 or CYP1B1 or CYP2C9 or CYP2C8 or CYP1A1 or CYP1A2 or CYP4B1 or CYP2U1 or CYP3A4 or CYP3A7 or CYP2C19 or CYP2S1 or CYP4F11 or CYP4Z1 or CYP4F12 or CYP4X1 or CYP4F8 or CYP2B6 or CYP2F1 or CYP2A13 or CYP2A7 or CYP2A6
   Evidence: PMID 8651708

32. Arachidonate:oxygen 5-oxidoreductase (MAR00958), EC 1.13.11.34
   arachidonate + O2 => 5(S)-HPETE  (cytosol)
   Genes: ALOX5
   Evidence: PMID 3118366, 3164719, 3006030

33. arachidonate:oxygen 5-oxidoreductase (MAR00959), EC 1.13.11.34
   5(S)-HPETE => H2O + leukotriene A4  (cytosol)
   Genes: ALOX5
   Evidence: PMID 3164719, 3118366, 3006030

34. Glutathione: 5-HPETE oxidoreductase (MAR00960), EC 1.11.1.9
   5(S)-HPETE + 2 GSH => 5(S)-HETE + GSSG + H2O  (cytosol)
   Genes: GPX7 or PRDX6 or GPX8 or GPX4 or GPX2 or GPX6 or GPX3 or GPX5 or GPX1

35. arachidonate 12-lipoxygenase, 12S type (5(S)-HETE) (MAR00961), EC 1.13.11.31
   5(S)-HETE + 2 H+ + O2 => H2O + leukotriene B4  (cytosol)
   Genes: ALOX12
   Evidence: PMID 1326548, 7929234

36. Carbonyl Reductase (NADPH) (MAR03886), EC 1.1.1.184
   leukotriene B4 + NADP+ <=> 5-oxo-12-HETE + H+ + NADPH  (cytosol)
   Genes: CBR1 or CBR3
   Evidence: PMID 1326548, 7929234

37. 5-oxo-12-HETE to 5-oxo-6-trans-LTB4 conversion (MAR00979)
   5-oxo-12-HETE <=> 5-oxo-6-trans-LTB4  (cytosol)
   Evidence: PMID 1326548, 7929234

38. carbonyl reductase (NADPH) (5,12-DiHETE) (MAR00980), EC 1.1.1.184
   5,12-DiHETE + NADP+ <=> 5-oxo-12-HETE + H+ + NADPH  (cytosol)
   Genes: DHRS4 or CBR1 or CBR3
   Evidence: PMID 7929234, 1326548

39. Leukotriene-B4 20-Monooxygenase (MAR03909), EC 1.14.14.94
   H+ + leukotriene B4 + NADPH + O2 => 5,12,20-TriHETE + H2O + NADP+  (cytosol)
   Evidence: PMID 10224163, 2377602, 9837935

40. leukotriene-B4 20-monooxygenase (5(S)-HETE) (MAR00969), EC 1.14.14.94
   5(S)-HETE + H+ + NADPH + O2 => 20-hydroxy-5S-HETE + H2O + NADP+  (cytosol)
   Genes: CYP4F11 or CYP4F22 or CYP4F2 or CYP4F8 or CYP4F3
   Evidence: PMID 7929234, 1326548

41. arachidonate 5-lipoxygenase (5(S)-HETE) (MAR00971), EC 1.13.11.34
   5(S)-HETE + 2 H+ + O2 => 5,15-DiHETE + H2O  (cytosol)
   Genes: ALOX5
   Evidence: PMID 1326548, 7929234

42. carbonyl reductase (NADPH) (5(S)-HETE) (MAR00973), EC 1.1.1.184
   5(S)-HETE + NADP+ <=> 5-oxo-ETE + H+ + NADPH  (cytosol)
   Genes: DHRS4 or CBR1 or CBR3
   Evidence: PMID 1326548, 7929234

43. arachidonate 12-lipoxygenase, 12S type (5-oxo-ETE) (MAR00976), EC 1.13.11.31
   5-oxo-ETE + 2 H+ + O2 => 5-oxo-12-HETE + H2O  (cytosol)
   Genes: ALOX12
   Evidence: PMID 7929234, 1326548

44. Arachidonate 12-Lipoxygenase (MAR03932), EC 1.13.11.31
   2 5-oxo-ETE + O2 => 2 5-oxo-12-HETE  (cytosol)
   Genes: ALOX12
   Evidence: PMID 1326548, 7929234

45. Glutathione: 15-HPETE oxidoreductase (MAR00988), EC 1.11.1.9
   15(S)-HETE + GSSG + H2O <=> 15(S)-HPETE + 2 GSH  (cytosol)
   Genes: GPX7 or PRDX6 or GPX8 or GPX4 or GPX2 or GPX6 or GPX3 or GPX5 or GPX1

46. unspecific monooxygenase (15(S)-HPETE) (MAR00991), EC 1.14.14.1
   15(S)-HPETE <=> 15H-11,12-EETA  (cytosol)
   Genes: CYP3A43 or CYP2D6 or CYP3A5 or CYP2C18 or CYP2E1 or CYP2J2 or CYP1B1 or CYP2C9 or CYP2C8 or CYP1A1 or CYP1A2 or CYP4B1 or CYP2U1 or CYP3A4 or CYP3A7 or CYP2C19 or CYP2S1 or CYP4F11 or CYP4Z1 or CYP4F12 or CYP4F8 or CYP2B6 or CYP2F1 or CYP2A13 or CYP2A7 or CYP2A6

47. unspecific monooxygenase (11,12,15-THETA) (MAR00992), EC 1.14.14.1
   11,12,15-THETA <=> 15H-11,12-EETA + H2O  (cytosol)
   Genes: CYP3A43 or CYP2D6 or CYP3A5 or CYP2C18 or CYP2E1 or CYP2J2 or CYP1B1 or CYP2C9 or CYP2C8 or CYP1A1 or CYP1A2 or CYP4B1 or CYP2U1 or CYP3A4 or CYP3A7 or CYP2C19 or CYP2S1 or CYP4F11 or CYP4Z1 or CYP4F12 or CYP4F8 or CYP2B6 or CYP2F1 or CYP2A13 or CYP2A7 or CYP2A6

48. unspecific monooxygenase (11h-14,15-EETA) (MAR00993), EC 1.14.14.1
   11h-14,15-EETA <=> 15(S)-HPETE  (cytosol)
   Genes: CYP3A43 or CYP2D6 or CYP3A5 or CYP2C18 or CYP2E1 or CYP2J2 or CYP1B1 or CYP2C9 or CYP2C8 or CYP1A1 or CYP1A2 or CYP4B1 or CYP2U1 or CYP3A4 or CYP3A7 or CYP2C19 or CYP2S1 or CYP4F11 or CYP4Z1 or CYP4F12 or CYP4F8 or CYP2B6 or CYP2F1 or CYP2A13 or CYP2A7 or CYP2A6

49. arachidonate 12-lipoxygenase, 12S type (14,15-DiHETE) (MAR01010), EC 1.13.11.31
   14,15-DiHETE <=> 15(S)-HPETE  (cytosol)
   Genes: ALOX12
   Evidence: PMID 10224163

50. arachidonate 5-lipoxygenase (15(S)-HPETE) (MAR01015), EC 1.13.11.34
   15(S)-HPETE + O2 => 5,6-epoxytetraene + H2O2  (cytosol)
   Genes: ALOX5
   Evidence: PMID 9870464, 11323741

51. microsomal epoxide hydrolase (5,6-epoxytetraene) (MAR01020), EC 3.3.2.9, 3.3.2.10
   5,6-epoxytetraene + H2O <=> lipoxin B4  (cytosol)
   Genes: EPHX2 or EPHX1
   Evidence: PMID 11323741, 9870464

52. microsomal epoxide hydrolase (5,6-epoxytetraene) (MAR01025), EC 3.3.2.9, 3.3.2.10
   5,6-epoxytetraene + H2O <=> lipoxin A4  (cytosol)
   Genes: EPHX2 or EPHX1
   Evidence: PMID 9870464, 11323741

53. arachidonate 12-lipoxygenase, 12S type (12(S)-HPETE) (MAR01037), EC 1.13.11.31
   12(S)-HPETE + 2 GSH => 12(S)-HETE + GSSG + H2O  (cytosol)
   Genes: ALOX12

54. 12(S)-HETE oxidation (MAR01040)
   12(S)-HETE + NADP+ => 12-oxoETE + H+ + NADPH  (cytosol)

55. leukotriene-B4 20-monooxygenase (12(S)-HETE) (MAR01071), EC 1.14.14.94
   12(S)-HETE + H+ + NADPH + O2 => 12,20-diHETE + H2O + NADP+  (cytosol)
   Genes: CYP4F11 or CYP4F22 or CYP4F2 or CYP4F8 or CYP4F3
   Evidence: PMID 3040745

56. arachidonate 12-lipoxygenase, 12S type (12(S)-HETE) (MAR01073), EC 1.13.11.31
   12(S)-HETE + 2 H+ + O2 => 11,12-dihydroxy-(5E,7E,9E,14Z)-eicosatetraenoate + H2O  (cytosol)
   Genes: ALOX12

57. 12(S)-HETE reduction (MAR01074), EC 1.3.1.-
   12(S)-HETE + H+ + NADH <=> 12-hetre + NAD+  (cytosol)
   Genes: PTGR1 or HSD17B12 or TECRL

58. arachidonate 5-lipoxygenase (12(S)-HETE) (MAR01075), EC 1.13.11.34
   12(S)-HETE + 2 H+ + O2 => H2O + leukotriene B4  (cytosol)
   Genes: ALOX5
   Evidence: PMID 9837935, 2377602, 10224163

59. glutathione transferase (GSH) (MAR01050), EC 2.5.1.18
   GSH + hepoxilin A3 <=> hepoxilin A3-c  (cytosol)
   Genes: MGST1 or GSTO2 or GSTP1 or MGST2 or GSTZ1 or GSTT2B or GSTM1 or GSTM5 or GSTM3 or MGST3 or PTGES or GSTO1 or HPGDS or GSTM4 or GSTA4 or GSTA3 or GSTA5 or GSTK1 or GSTM2 or GSTA1 or GSTA2
   Evidence: PMID 9755286

60. arachidonate 12-lipoxygenase, 12S type (8(S)-HPETE) (MAR01063), EC 1.13.11.31
   8(S)-HPETE + 2 GSH => 8(S)-HETE + GSSG + H2O  (cytosol)
   Genes: ALOX12

61. Glutathione: 5-HPETE oxidoreductase (MAR00963), EC 1.11.1.9
   5(S)-HPETE + 2 GSH => 5(S)-HETE + GSSG + H2O  (mitochondria)
   Genes: GPX7 or PRDX6 or GPX8 or GPX4 or GPX2 or GPX6 or GPX3 or GPX5 or GPX1

62. arachidonate 12-lipoxygenase, 12S type (5(S)-HETE) (MAR00964), EC 1.13.11.31
   5(S)-HETE + 2 H+ + O2 => H2O + leukotriene B4  (mitochondria)
   Genes: ALOX12
   Evidence: PMID 1326548, 7929234

63. Carbonyl Reductase (NADPH) (MAR03887), EC 1.1.1.184
   leukotriene B4 + NADP+ <=> 5-oxo-12-HETE + H+ + NADPH  (mitochondria)
   Genes: DHRS4
   Evidence: PMID 1326548, 7929234

64. Carbonyl Reductase (NADPH) (MAR03894), EC 1.1.1.184
   5(S)-HETE + NADP+ <=> 5-oxo-ETE + H+ + NADPH  (mitochondria)
   Genes: DHRS4
   Evidence: PMID 1326548, 7929234

65. Arachidonate 12-Lipoxygenase (MAR03934), EC 1.13.11.31
   2 5-oxo-ETE + O2 => 2 5-oxo-12-HETE  (mitochondria)
   Evidence: PMID 1326548, 7929234

66. arachidonate 12-lipoxygenase, 12S type (5(S)-HETE) (MAR00967), EC 1.13.11.31
   5(S)-HETE + 2 H+ + O2 => H2O + leukotriene B4  (endoplasmic reticulum)
   Genes: ALOX12
   Evidence: PMID 1326548, 7929234

67. Leukotriene-B4 20-Monooxygenase (MAR03913), EC 1.14.14.94
   H+ + leukotriene B4 + NADPH + O2 => 5,12,20-TriHETE + H2O + NADP+  (endoplasmic reticulum)
   Genes: CYP4F22 or CYP4F2 or CYP4F3
   Evidence: PMID 10224163, 2377602, 9837935

68. leukotriene-B4 20-monooxygenase (5,12-DiHETE) (MAR00981), EC 1.14.14.94
   5,12-DiHETE + H+ + NADPH + O2 => 5,12,20-TriHETE + H2O + NADP+  (cytosol)
   Genes: CYP4F11 or CYP4F22 or CYP4F2 or CYP4F8 or CYP4F3
   Evidence: PMID 9837935, 2377602, 10224163

69. arachidonate:oxygen 15-oxidoreductase (MAR00983), EC 1.13.11.33
   arachidonate + O2 => 15(S)-HPETE  (cytosol)
   Genes: ALOX15 or ALOX15B

70. arachidonate:oxygen 15-oxidoreductase (MAR00985), EC 1.13.11.33
   arachidonate + O2 => 15(S)-HPETE  (nucleus)
   Genes: ALOX15 or ALOX15B

71. arachidonate 12-lipoxygenase, 12S type (14,15-DiHETE) (MAR01011), EC 1.13.11.31
   14,15-DiHETE <=> 15(S)-HPETE  (nucleus)
   Genes: ALOX12
   Evidence: PMID 10224163

72. arachidonate 5-lipoxygenase (15(S)-HPETE) (MAR01016), EC 1.13.11.34
   15(S)-HPETE + O2 => 5,6-epoxytetraene + H2O2  (nucleus)
   Genes: ALOX5
   Evidence: PMID 9870464, 11323741

73. microsomal epoxide hydrolase (5,6-epoxytetraene) (MAR01021), EC 3.3.2.9, 3.3.2.10
   5,6-epoxytetraene + H2O <=> lipoxin B4  (nucleus)
   Genes: EPHX2 or EPHX1
   Evidence: PMID 11323741, 9870464

74. microsomal epoxide hydrolase (5,6-epoxytetraene) (MAR01026), EC 3.3.2.9, 3.3.2.10
   5,6-epoxytetraene + H2O <=> lipoxin A4  (nucleus)
   Genes: EPHX2 or EPHX1
   Evidence: PMID 9870464, 11323741

75. arachidonate:oxygen 15-oxidoreductase (MAR00986), EC 1.13.11.33
   arachidonate + O2 => 15(S)-HPETE  (endoplasmic reticulum)
   Genes: ALOX15 or ALOX15B

76. arachidonate 5-lipoxygenase (15(S)-HPETE) (MAR01017), EC 1.13.11.34
   15(S)-HPETE + O2 => 5,6-epoxytetraene + H2O2  (endoplasmic reticulum)
   Genes: ALOX5
   Evidence: PMID 9870464, 11323741

77. microsomal epoxide hydrolase (5,6-epoxytetraene) (MAR01022), EC 3.3.2.9, 3.3.2.10
   5,6-epoxytetraene + H2O <=> lipoxin B4  (endoplasmic reticulum)
   Genes: EPHX2 or EPHX1
   Evidence: PMID 11323741, 9870464

78. microsomal epoxide hydrolase (5,6-epoxytetraene) (MAR01027), EC 3.3.2.9, 3.3.2.10
   5,6-epoxytetraene + H2O <=> lipoxin A4  (endoplasmic reticulum)
   Genes: EPHX2 or EPHX1
   Evidence: PMID 9870464, 11323741

79. (15S)-15-Hydroxy-5,8,11-cis-13-trans-icosatetraenoate:NADP+ 15-oxidoreductase (MAR00989), EC 1.1.1.232
   15(S)-HETE + NADP+ => 15-oxoETE + H+ + NADPH  (cytosol)

80. (15S)-15-Hydroxy-5,8,11-cis-13-trans-icosatetraenoate:NAD+ 15-oxidoreductase (MAR00990), EC 1.1.1.232
   15(S)-HETE + NAD+ => 15-oxoETE + H+ + NADH  (cytosol)

81. unspecific monooxygenase (11,14,15-THETA) (MAR00994), EC 1.14.14.1
   11,14,15-THETA <=> 11h-14,15-EETA + H2O  (cytosol)
   Genes: CYP3A43 or CYP2D6 or CYP3A5 or CYP2C18 or CYP2E1 or CYP2J2 or CYP1B1 or CYP2C9 or CYP2C8 or CYP1A1 or CYP1A2 or CYP4B1 or CYP2U1 or CYP3A4 or CYP3A7 or CYP2C19 or CYP2S1 or CYP4F11 or CYP4Z1 or CYP4F12 or CYP4F8 or CYP2B6 or CYP2F1 or CYP2A13 or CYP2A7 or CYP2A6

82. prostaglandin-endoperoxide synthase (arachidonate) (MAR00995), EC 1.14.99.1
   arachidonate + H+ + NADPH + O2 => 15(R)-HETE + H2O + NADP+  (cytosol)
   Genes: PTGS2 or PTGS1

83. arachidonate 5-lipoxygenase (15(R)-HETE) (MAR00998), EC 1.13.11.34
   15(R)-HETE + O2 => (5S,6S)-epoxy-(15R)-hydroxy-ETE + H2O  (cytosol)
   Genes: ALOX5
   Evidence: PMID 11323741, 11323741, 9870464

84. microsomal epoxide hydrolase ((5S,6S)-epoxy-(15R)-hydroxy-ETE) (MAR01002), EC 3.3.2.9, 3.3.2.10
   (5S,6S)-epoxy-(15R)-hydroxy-ETE + H2O <=> 15-epi-lipoxin A4  (cytosol)
   Genes: EPHX2 or EPHX1
   Evidence: PMID 11323741, 9870464, 11323741

85. microsomal epoxide hydrolase ((5S,6S)-epoxy-(15R)-hydroxy-ETE) (MAR01006), EC 3.3.2.9, 3.3.2.10
   (5S,6S)-epoxy-(15R)-hydroxy-ETE + H2O <=> 15-epi-lipoxin B4  (cytosol)
   Genes: EPHX2 or EPHX1
   Evidence: PMID 11323741, 11323741, 9870464

86. prostaglandin-endoperoxide synthase (arachidonate) (MAR00997), EC 1.14.99.1
   arachidonate + H+ + NADPH + O2 => 15(R)-HETE + H2O + NADP+  (endoplasmic reticulum)
   Genes: PTGS2 or PTGS1

87. arachidonate 5-lipoxygenase (15(R)-HETE) (MAR01000), EC 1.13.11.34
   15(R)-HETE + O2 => (5S,6S)-epoxy-(15R)-hydroxy-ETE + H2O  (endoplasmic reticulum)
   Genes: ALOX5
   Evidence: PMID 11323741, 11323741, 9870464

88. microsomal epoxide hydrolase ((5S,6S)-epoxy-(15R)-hydroxy-ETE) (MAR01004), EC 3.3.2.9, 3.3.2.10
   (5S,6S)-epoxy-(15R)-hydroxy-ETE + H2O <=> 15-epi-lipoxin A4  (endoplasmic reticulum)
   Genes: EPHX2 or EPHX1
   Evidence: PMID 11323741, 9870464, 11323741

89. microsomal epoxide hydrolase ((5S,6S)-epoxy-(15R)-hydroxy-ETE) (MAR01008), EC 3.3.2.9, 3.3.2.10
   (5S,6S)-epoxy-(15R)-hydroxy-ETE + H2O <=> 15-epi-lipoxin B4  (endoplasmic reticulum)
   Genes: EPHX2 or EPHX1
   Evidence: PMID 11323741, 11323741, 9870464

90. arachidonate 5-lipoxygenase (14,15-DiHETE) (MAR01013), EC 1.13.11.34
   14,15-DiHETE + 2 H+ + O2 => H2O + lipoxin B4  (cytosol)
   Genes: ALOX5
   Evidence: PMID 9870464, 11323741

91. arachidonate 5-lipoxygenase (14,15-DiHETE) (MAR01014), EC 1.13.11.34
   14,15-DiHETE + 2 H+ + O2 => H2O + lipoxin B4  (nucleus)
   Genes: ALOX5
   Evidence: PMID 9870464, 11323741

92. arachidonate:oxygen 12-oxidoreductase (MAR01029), EC 1.13.11.31
   arachidonate + O2 => 12(S)-HPETE  (cytosol)
   Genes: ALOX12

93. 12-HPETE hydroxymutase (MAR01041), EC 5.4.4.-
   12(S)-HPETE <=> hepoxilin B3  (cytosol)

94. Hepoxilin B3 hydrolase (MAR01042)
   H2O + hepoxilin B3 <=> trioxilin B3  (cytosol)

95. 12-HPETE hydroxymutase (MAR01043), EC 1.11.1.9
   12(S)-HPETE <=> hepoxilin A3  (cytosol)
   Genes: GPX7 or PRDX6 or GPX8 or GPX4 or GPX2 or GPX6 or GPX3 or GPX5 or GPX1
   Evidence: PMID 9837935, 3942774, 2377602, 10224163

96. microsomal epoxide hydrolase (hepoxilin A3) (MAR01055), EC 3.3.2.9, 3.3.2.10
   H2O + hepoxilin A3 <=> trioxilin A3  (cytosol)
   Genes: EPHX2 or EPHX1
   Evidence: PMID 3942774

97. leukotriene-B4 20-monooxygenase (hepoxilin A3) (MAR01059), EC 1.14.14.94
   H+ + hepoxilin A3 + NADPH + O2 => 20-OH-hepoxilin A3 + H2O + NADP+  (cytosol)
   Genes: CYP4F11 or CYP4F22 or CYP4F2 or CYP4F8 or CYP4F3
   Evidence: PMID 9837935, 2377602, 10224163

98. arachidonate:oxygen 12-oxidoreductase (MAR01030), EC 1.13.11.31
   arachidonate + O2 => 12(S)-HPETE  (extracellular)
   Genes: ALOX12

99. 12-HPETE hydroxymutase (MAR01045), EC 1.11.1.9
   12(S)-HPETE <=> hepoxilin A3  (extracellular)
   Genes: GPX7 or PRDX6 or GPX8 or GPX4 or GPX2 or GPX6 or GPX3 or GPX5 or GPX1
   Evidence: PMID 9837935, 3942774, 2377602, 10224163

100. arachidonate:oxygen 12-oxidoreductase (MAR01033), EC 1.13.11.31
   arachidonate + O2 => 12(S)-HPETE  (endoplasmic reticulum)
   Genes: ALOX12

101. arachidonate 12-lipoxygenase, 12S type (12(S)-HPETE) (MAR01039), EC 1.13.11.31
   12(S)-HPETE + 2 GSH => 12(S)-HETE + GSSG + H2O  (endoplasmic reticulum)
   Genes: ALOX12

102. leukotriene-B4 20-monooxygenase (12(S)-HETE) (MAR01072), EC 1.14.14.94
   12(S)-HETE + H+ + NADPH + O2 => 12,20-diHETE + H2O + NADP+  (endoplasmic reticulum)
   Genes: CYP4F11 or CYP4F22 or CYP4F2 or CYP4F8 or CYP4F3
   Evidence: PMID 3040745

103. arachidonate 5-lipoxygenase (12(S)-HETE) (MAR01077), EC 1.13.11.34
   12(S)-HETE + 2 H+ + O2 => H2O + leukotriene B4  (endoplasmic reticulum)
   Genes: ALOX5
   Evidence: PMID 9837935, 2377602, 10224163

104. 12-HPETE hydroxymutase (MAR01049), EC 1.11.1.9
   12(S)-HPETE <=> hepoxilin A3  (endoplasmic reticulum)
   Genes: GPX7 or PRDX6 or GPX8 or GPX4 or GPX2 or GPX6 or GPX3 or GPX5 or GPX1
   Evidence: PMID 9837935, 3942774, 2377602, 10224163

105. glutathione transferase (GSH) (MAR01053), EC 2.5.1.18
   GSH + hepoxilin A3 <=> hepoxilin A3-c  (endoplasmic reticulum)
   Genes: MGST1 or GSTO2 or GSTP1 or MGST2 or GSTZ1 or GSTT2B or GSTM1 or GSTM5 or GSTM3 or MGST3 or PTGES or GSTO1 or HPGDS or GSTM4 or GSTA4 or GSTA3 or GSTA5 or GSTK1 or GSTM2 or GSTA1 or GSTA2
   Evidence: PMID 9755286

106. microsomal epoxide hydrolase (hepoxilin A3) (MAR01057), EC 3.3.2.9, 3.3.2.10
   H2O + hepoxilin A3 <=> trioxilin A3  (endoplasmic reticulum)
   Genes: EPHX2 or EPHX1
   Evidence: PMID 3942774

107. leukotriene-B4 20-monooxygenase (hepoxilin A3) (MAR01061), EC 1.14.14.94
   H+ + hepoxilin A3 + NADPH + O2 => 20-OH-hepoxilin A3 + H2O + NADP+  (endoplasmic reticulum)
   Genes: CYP4F11 or CYP4F22 or CYP4F2 or CYP4F8 or CYP4F3
   Evidence: PMID 9837935, 2377602, 10224163

108. Arachidonate:oxygen 8-oxidoreductase (MAR01062), EC 1.13.11.31
   arachidonate + O2 => 8(S)-HPETE  (cytosol)
   Genes: ALOX12

109. Arachidonate: oxygen 11-oxidoreductase (MAR01064), EC 1.13.11.31
   arachidonate + O2 => (11R)-HPETE  (cytosol)
   Genes: ALOX12

110. fatty acid amide hydrolase (arachidonate) (MAR01079), EC 3.5.1.99
   arachidonate + glycerol + 5 H+ => 2 H2O + noladin-ether  (cytosol)
   Genes: FAAH

111. Arachidonate 5-Lipoxygenase (MAR03005), EC 1.13.11.34
   15(R)-HETE + O2 => (5S,6S)-epoxy-(15R)-hydroxy-ETE + H2O  (nucleus)
   Genes: ALOX5
   Evidence: PMID 11323741, 9870464

112. palmitoyl-CoA hydrolase (arachidonyl-CoA) (MAR03015), EC 3.1.2.2, 3.1.2.22
   arachidonoyl-CoA + H2O => arachidonate + CoA + H+  (peroxisome)
   Genes: ACOT7 or ACOT2 or PPT1 or BAAT or ACOT4 or ACOT1 or ACOT6 or PPT2 or EGFL8
   Evidence: PMID 10092594, 6151837

113. arachidonate:oxygen 15-oxidoreductase (MAR00987), EC 1.13.11.33
   arachidonate + O2 => 15(S)-HPETE  (peroxisome)
   Genes: ALOX15 or ALOX15B

114. arachidonate 5-lipoxygenase (15(S)-HPETE) (MAR01018), EC 1.13.11.34
   15(S)-HPETE + FAD => 5,6-epoxytetraene + FADH2  (peroxisome)
   Genes: ALOX5
   Evidence: PMID 9870464, 11323741

115. microsomal epoxide hydrolase (5,6-epoxytetraene) (MAR01023), EC 3.3.2.9, 3.3.2.10
   5,6-epoxytetraene + H2O <=> lipoxin B4  (peroxisome)
   Genes: EPHX2 or EPHX1
   Evidence: PMID 11323741, 9870464

116. microsomal epoxide hydrolase (5,6-epoxytetraene) (MAR01028), EC 3.3.2.9, 3.3.2.10
   5,6-epoxytetraene + H2O <=> lipoxin A4  (peroxisome)
   Genes: EPHX2 or EPHX1
   Evidence: PMID 9870464, 11323741

117. prostaglandin-endoperoxide synthase (arachidonate) (MAR00996), EC 1.14.99.1
   arachidonate + H+ + NADPH + O2 => 15(R)-HETE + H2O + NADP+  (peroxisome)
   Genes: PTGS2 or PTGS1

118. arachidonate 5-lipoxygenase (15(R)-HETE) (MAR00999), EC 1.13.11.34
   15(R)-HETE + O2 => (5S,6S)-epoxy-(15R)-hydroxy-ETE + H2O  (peroxisome)
   Genes: ALOX5
   Evidence: PMID 11323741, 11323741, 9870464

119. microsomal epoxide hydrolase ((5S,6S)-epoxy-(15R)-hydroxy-ETE) (MAR01003), EC 3.3.2.9, 3.3.2.10
   (5S,6S)-epoxy-(15R)-hydroxy-ETE + H2O <=> 15-epi-lipoxin A4  (peroxisome)
   Genes: EPHX2 or EPHX1
   Evidence: PMID 11323741, 9870464, 11323741

120. microsomal epoxide hydrolase ((5S,6S)-epoxy-(15R)-hydroxy-ETE) (MAR01007), EC 3.3.2.9, 3.3.2.10
   (5S,6S)-epoxy-(15R)-hydroxy-ETE + H2O <=> 15-epi-lipoxin B4  (peroxisome)
   Genes: EPHX2 or EPHX1
   Evidence: PMID 11323741, 11323741, 9870464

121. arachidonate:oxygen 12-oxidoreductase (MAR01034), EC 1.13.11.31
   arachidonate + O2 => 12(S)-HPETE  (peroxisome)
   Genes: ALOX12

122. 12-HPETE hydroxymutase (MAR01048), EC 1.11.1.9
   12(S)-HPETE <=> hepoxilin A3  (peroxisome)
   Genes: GPX7 or PRDX6 or GPX8 or GPX4 or GPX2 or GPX6 or GPX3 or GPX5 or GPX1
   Evidence: PMID 9837935, 3942774, 2377602, 10224163

123. glutathione transferase (GSH) (MAR01054), EC 2.5.1.18
   GSH + hepoxilin A3 <=> hepoxilin A3-c  (peroxisome)
   Genes: MGST1 or GSTO2 or GSTP1 or MGST2 or GSTZ1 or GSTT2B or GSTM1 or GSTM5 or GSTM3 or MGST3 or PTGES or GSTO1 or HPGDS or GSTM4 or GSTA4 or GSTA3 or GSTA5 or GSTK1 or GSTM2 or GSTA1 or GSTA2
   Evidence: PMID 9755286

124. microsomal epoxide hydrolase (hepoxilin A3) (MAR01058), EC 3.3.2.9, 3.3.2.10
   H2O + hepoxilin A3 <=> trioxilin A3  (peroxisome)
   Genes: EPHX2 or EPHX1
   Evidence: PMID 3942774

125. Unspecific Monooxygenase (MAR03788), EC 1.14.14.1
   arachidonate + FADH2 + O2 => 11,12-EET + FAD + H2O  (endoplasmic reticulum)
   Genes: CYP3A43 or CYP2D6 or CYP3A5 or CYP2C18 or CYP2E1 or CYP2J2 or CYP1B1 or CYP2C9 or CYP2C8 or CYP1A1 or CYP1A2 or CYP4B1 or CYP3A4 or CYP3A7 or CYP2S1 or CYP4F11 or CYP4Z1 or CYP4F12 or CYP4F8 or CYP2B6 or CYP2F1 or CYP2A13 or CYP2A7 or CYP2A6
   Evidence: PMID 8651708

126. Leukotriene-B4 20-Monooxygenase (MAR03891), EC 1.14.14.94
   5(S)-HETE + H+ + NADPH + O2 => 20-hydroxy-5S-HETE + H2O + NADP+  (endoplasmic reticulum)
   Genes: CYP4F22 or CYP4F2 or CYP4F3
   Evidence: PMID 1326548, 7929234

127. Arachidonate 5-Lipoxygenase (MAR03893), EC 1.13.11.34
   2 5(S)-HETE + O2 => 2 5,15-DiHETE  (nucleus)
   Genes: ALOX5
   Evidence: PMID 1326548, 7929234

128. Carbonyl Reductase (NADPH) (MAR03896), EC 1.1.1.184
   5(S)-HETE + NADP+ <=> 5-oxo-ETE + H+ + NADPH  (peroxisome)
   Genes: DHRS4
   Evidence: PMID 1326548, 7929234

129. Arachidonate 12-Lipoxygenase (MAR03936), EC 1.13.11.31
   2 5-oxo-ETE + O2 => 2 5-oxo-12-HETE  (peroxisome)
   Evidence: PMID 1326548, 7929234

130. Carbonyl Reductase (NADPH) (MAR03888), EC 1.1.1.184
   leukotriene B4 + NADP+ <=> 5-oxo-12-HETE + H+ + NADPH  (peroxisome)
   Genes: DHRS4
   Evidence: PMID 1326548, 7929234

131. Arachidonate 5-Lipoxygenase (MAR03906), EC 1.13.11.34
   2 12(S)-HETE + O2 => 2 leukotriene B4  (nucleus)
   Genes: ALOX5
   Evidence: PMID 10224163, 2377602, 9837935

132. Glutathione Peroxidase (MAR03918), EC 1.11.1.9
   12(S)-HPETE <=> hepoxilin A3  (mitochondria)
   Genes: GPX4 or GPX1
   Evidence: PMID 10224163, 2377602, 3942774, 9837935

133. Glutathione Transferase (MAR03926), EC 2.5.1.18
   GSH + hepoxilin A3 <=> hepoxilin A3-c  (mitochondria)
   Genes: MGST1 or GSTZ1 or GSTK1
   Evidence: PMID 9755286

134. Glutathione Peroxidase (MAR03924), EC 1.11.1.9
   12(S)-HPETE <=> hepoxilin A3  (nucleus)
   Genes: GPX4
   Evidence: PMID 10224163, 2377602, 3942774, 9837935

135. Arachidonate 12-Lipoxygenase (MAR03927), EC 1.13.11.31
   2 5(S)-HETE + O2 => 2 leukotriene B4  (nucleus)
   Evidence: PMID 1326548, 7929234

136. Arachidonate 12-Lipoxygenase (MAR03930), EC 1.13.11.31
   2 5(S)-HETE + O2 => 2 leukotriene B4  (peroxisome)
   Evidence: PMID 1326548, 7929234

137. 15-oxoprostaglandin 13-reductase (15-oxo-PGE2) (MAR20018), EC 1.3.1.48
   H+ + NADPH + 15-oxoprostaglandin E2 => NADP+ + 13,14-dihydro-15-oxo-prostaglandin E2  (Golgi apparatus)
   Genes: PTGR3

138. 15-oxoprostaglandin 13-reductase (15-oxo-PGE2) (MAR20019), EC 1.3.1.48
   H+ + NADPH + 15-oxoprostaglandin E2 => NADP+ + 13,14-dihydro-15-oxo-prostaglandin E2  (nucleus)
   Genes: PTGR3